A KEGG organism pathway
Organism: Sagittula sp. P11 (Prokaryotes > Bacteria > Alphaproteobacteria > Sagittula)
The steps and any description are KEGG's general ones. This genome's genes are matched to them by orthology.

Genes
- CDO87_15755: transporter [K12340]
- secD (CDO87_18420): protein translocase subunit SecD [K03072]
- secF (CDO87_18425): protein translocase subunit SecF [K03074]
- CDO87_08135: preprotein translocase subunit SecE [K03073]
- CDO87_16840: preprotein translocase subunit SecG [K03075]
- CDO87_07835: preprotein translocase subunit SecY [K03076]
- yajC (CDO87_18415): preprotein translocase subunit YajC [K03210]
- CDO87_07770: membrane protein insertase YidC [K03217]
- CDO87_11335: preprotein translocase subunit SecA [K03070; EC 7.4.2.8]
- CDO87_21025: hypothetical protein [K03070; EC 7.4.2.8]
- CDO87_01975: signal recognition particle-docking protein FtsY [K03110]
- CDO87_10255: protein-export chaperone SecB [K03071]
- CDO87_08770: signal recognition particle protein [K03106; EC 3.6.5.4]
- CDO87_00945: Sec-independent protein translocase TatA [K03116]
- tatB (CDO87_00940): twin-arginine translocase subunit TatB [K03117]
- tatC (CDO87_00935): twin-arginine translocase subunit TatC [K03118]
- CDO87_23975: VIRB2 type IV secretion [K03197]
- CDO87_23970: type IV secretion system protein VirB3 [K03198]
- CDO87_25625: conjugal transfer protein TraF [K03200]
- CDO87_23955: conjugal transfer protein TraF [K03200]
- CDO87_25615: conjugal transfer protein TrbG [K03204]
- CDO87_23945: conjugal transfer protein TrbG [K03204]
- CDO87_25590: hypothetical protein [K03201]
- CDO87_23920: hypothetical protein [K03201]
- CDO87_25620: hypothetical protein [K03203]
- CDO87_23950: hypothetical protein [K03203]
- CDO87_25610: conjugal transfer protein [K03195]
- CDO87_23940: conjugal transfer protein [K03195]
- CDO87_23965: type IV secretion system protein B4 [K03199; EC 7.4.2.8]
- CDO87_24940: type IV secretion system protein B4 [K03199; EC 7.4.2.8]
- CDO87_25605: type II secretion system protein E [K03196; EC 7.4.2.8]
- CDO87_23935: type II secretion system protein E [K03196; EC 7.4.2.8]
- CDO87_25495: type VI secretion protein [K03205; EC 7.4.2.8]
- CDO87_23905: type VI secretion protein [K03205; EC 7.4.2.8]
- CDO87_22520: type IV secretion protein Rhs [K11904]
- CDO87_22800: Hcp1 family type VI secretion system effector [K11903]
- CDO87_22910: type VI secretion protein [K11891]
- CDO87_22915: hypothetical protein [K11892]
- clpV (CDO87_22820): ClpV1 family T6SS ATPase [K11907]

The pathway described above: Bacterial secretion system - Sagittula sp. P11
KEGG pathway sagu03070
Class: Environmental Information Processing > Membrane transport

Gram-negative bacteria secrete a wide range of proteins whose functions include biogenesis of organelles, such as pilli and flagella, nutrient acquisition, virulence, and efflux of drugs and other toxins. Six distinct secretion systems have been shown to mediate protein export through the inner and outer membranes of Gram-negative bacteria. These pathways are highly conserved throughout the Gram-negative bacterial species. In Gram-positive bacteria, secreted proteins are commonly translocated across the single membrane by the Sec pathway or the two-arginine (Tat) pathway.
